# Metabolic pathways - Orrella marina (part 5 of 7)
KEGG pathway boz01100
Organism: Orrella marina (Prokaryotes > Bacteria > Betaproteobacteria > Orrella)
The steps and any description are KEGG's general ones. This genome's genes are matched to them by orthology.

Further reactions:
2-Oxoadipate <=> Glutaryl-CoA. 2-Oxoadipate + CoA + NAD+ <=> Glutaryl-CoA + CO2 + NADH + H+ (R01933, EC 1.2.1.-). Catalysed by dihydrolipoyl dehydrogenase: lpdA, DBV39_05435; 2-oxoglutarate dehydrogenase E2 component (dihydrolipoamide succinyltransferase): DBV39_09070.
Malonyl-[acyl-carrier protein] + Hexadecanoyl-[acp] <=> 3-Oxostearoyl-[acp]. Hexadecanoyl-[acp] + Malonyl-[acyl-carrier protein] <=> 3-Oxostearoyl-[acp] + Acyl-carrier protein + CO2 (R07762, EC 2.3.1.179). Catalysed by 3-oxoacyl-[acyl-carrier-protein] synthase II: fabF, DBV39_18800, DBV39_18805.
3-Oxostearoyl-[acp] <=> (3R)-3-Hydroxyoctadecanoyl-[acyl-carrier protein]. 3-Oxostearoyl-[acp] + NADPH + H+ <=> (3R)-3-Hydroxyoctadecanoyl-[acyl-carrier protein] + NADP+ (R07763, EC 1.1.1.100). Catalysed by 3-oxoacyl-[acyl-carrier protein] reductase: DBV39_03945, DBV39_04680, DBV39_05595, fabG, DBV39_17515, DBV39_17905, DBV39_18500, DBV39_18785, DBV39_19045.
(3R)-3-Hydroxyoctadecanoyl-[acyl-carrier protein] <=> (2E)-Octadecenoyl-[acp]. (3R)-3-Hydroxyoctadecanoyl-[acyl-carrier protein] <=> (2E)-Octadecenoyl-[acp] + H2O (R07764, EC 2.3.1.-, 4.2.1.-). Catalysed by 3-hydroxyacyl-[acyl-carrier-protein] dehydratase: fabZ.
(2E)-Octadecenoyl-[acp] <=> Octadecanoyl-[acyl-carrier protein]. (2E)-Octadecenoyl-[acp] + NADH + H+ <=> Octadecanoyl-[acyl-carrier protein] + NAD+ (R07765, EC 1.3.1.9). Catalysed by enoyl-[acyl-carrier protein] reductase I: DBV39_11635, DBV39_19105.
Retinol <=> Retinal. Retinol + NAD+ <=> Retinal + NADH + H+ (R02124, EC 1.1.1.1). Catalysed by S-(hydroxymethyl)glutathione dehydrogenase / alcohol dehydrogenase: DBV39_06760; alcohol dehydrogenase, propanol-preferring: DBV39_07575.
CoA <=> Acyl-carrier protein. CoA + Apo-[acyl-carrier protein] <=> Adenosine 3',5'-bisphosphate + Acyl-carrier protein (R01625, EC 2.7.8.7, 2.7.8.-). Catalysed by enterobactin synthetase component D / holo-[acyl-carrier protein] synthase: DBV39_11180; 4'-phosphopantetheinyl transferase: DBV39_08335.
Acetyl-CoA <=> Malonyl-CoA. Malonyl-CoA <=> Acetyl-CoA + CO2 (R00233, EC 4.1.1.9). Catalysed by malonyl-CoA decarboxylase: DBV39_15680.
Acetoacetyl-CoA <=> Acetoacetate. Succinyl-CoA + Acetoacetate <=> Succinate + Acetoacetyl-CoA (R00410, EC 2.8.3.5). Catalysed by 3-oxoacid CoA-transferase subunit A: DBV39_08615.
Acetoacetyl-CoA <=> (S)-3-Hydroxybutanoyl-CoA. (S)-3-Hydroxybutanoyl-CoA + NADP+ <=> Acetoacetyl-CoA + NADPH + H+ (R01976, EC 1.1.1.157). Catalysed by 3-hydroxybutyryl-CoA dehydrogenase: DBV39_16475.
(R)-3-Hydroxybutanoyl-CoA <=> Poly-beta-hydroxybutyrate. n (R)-3-Hydroxybutanoyl-CoA <=> Poly-beta-hydroxybutyrate + n CoA (R04254, EC 2.3.1.304). Catalysed by poly[(R)-3-hydroxyalkanoate] polymerase subunit PhaC: DBV39_09030.
3-Oxopropanoate <=> beta-Alanine. L-Alanine + 3-Oxopropanoate <=> Pyruvate + beta-Alanine (R00907, EC 2.6.1.18). Catalysed by beta-alanine--pyruvate transaminase: DBV39_18600.
Propanoyl-CoA <=> Propanoyl phosphate. Propanoyl-CoA + Orthophosphate <=> Propanoyl phosphate + CoA (R00921, EC 2.3.1.8). Catalysed by phosphate acetyltransferase: DBV39_08100.
Methylmalonate <=> (R)-Methylmalonyl-CoA. Methylmalonate + CoA + ATP <=> (R)-Methylmalonyl-CoA + AMP + Diphosphate (R03383, EC 6.2.1.-). Catalysed by malonyl-CoA/methylmalonyl-CoA synthetase: DBV39_07380.
2,5-Dichloro-4-oxohex-2-enedioate <=> 2,5-Dichloro-carboxymethylenebut-2-en-4-olide. 2,5-Dichloro-carboxymethylenebut-2-en-4-olide + H2O <=> 2,5-Dichloro-4-oxohex-2-enedioate (R06835, EC 3.1.1.45). Catalysed by carboxymethylenebutenolidase: DBV39_09280, DBV39_12920.
Fumarate <=> L-Aspartate. L-Aspartate <=> Fumarate + Ammonia (R00490, EC 4.3.1.1). Catalysed by aspartate ammonia-lyase: aspA (DBV39_17670).
L-Glutamate <=> L-Glutamine. L-Glutamine + H2O <=> L-Glutamate + Ammonia (R00256, EC 6.3.5.5). Catalysed by carbamoyl-phosphate synthase large subunit: carB; carbamoyl-phosphate synthase small subunit: DBV39_17915.
2-Oxoglutarate <=> L-Glutamate. 2 L-Glutamate + NADP+ <=> L-Glutamine + 2-Oxoglutarate + NADPH + H+ (R00114, EC 1.4.1.13). Catalysed by glutamate synthase (NADPH) large chain: DBV39_15525.
L-Glutamate <=> (S)-1-Pyrroline-5-carboxylate. (S)-1-Pyrroline-5-carboxylate + NAD+ + 2 H2O <=> L-Glutamate + NADH + H+ (R00707, EC 1.2.1.88). Catalysed by RHH-type transcriptional regulator, proline utilization regulon repressor / proline dehydrogenase / delta 1-pyrroline-5-carboxylate dehydrogenase: putA.
Glyoxylate <=> Glycolate. Glycolate + NADP+ <=> Glyoxylate + NADPH + H+ (R00465, EC 1.1.1.79). Catalysed by glyoxylate/hydroxypyruvate reductase: DBV39_02800.
L-erythro-4-Hydroxyglutamate <=> L-1-Pyrroline-3-hydroxy-5-carboxylate. L-1-Pyrroline-3-hydroxy-5-carboxylate + NAD+ + 2 H2O <=> L-erythro-4-Hydroxyglutamate + NADH + H+ (R04444, EC 1.2.1.88). Catalysed by RHH-type transcriptional regulator, proline utilization regulon repressor / proline dehydrogenase / delta 1-pyrroline-5-carboxylate dehydrogenase: putA.
L-erythro-4-Hydroxyglutamate <=> L-1-Pyrroline-3-hydroxy-5-carboxylate. L-1-Pyrroline-3-hydroxy-5-carboxylate + NADP+ + 2 H2O <=> L-erythro-4-Hydroxyglutamate + NADPH + H+ (R04445, EC 1.2.1.88). Catalysed by RHH-type transcriptional regulator, proline utilization regulon repressor / proline dehydrogenase / delta 1-pyrroline-5-carboxylate dehydrogenase: putA.
L-erythro-4-Hydroxyglutamate <=> L-4-Hydroxyglutamate semialdehyde. L-erythro-4-Hydroxyglutamate + NADH + H+ <=> L-4-Hydroxyglutamate semialdehyde + NAD+ + H2O (R05051, EC 1.2.1.88). Catalysed by RHH-type transcriptional regulator, proline utilization regulon repressor / proline dehydrogenase / delta 1-pyrroline-5-carboxylate dehydrogenase: putA.
(4R)-4-Hydroxy-2-oxoglutarate <=> L-erythro-4-Hydroxyglutamate. D-Aspartate + (4R)-4-Hydroxy-2-oxoglutarate <=> Oxaloacetate + L-erythro-4-Hydroxyglutamate (R05053, EC 2.6.1.21). Catalysed by D-alanine transaminase: DBV39_13670.
Glyoxylate <=> Glycolate. Glycolate + Acceptor <=> Glyoxylate + Reduced acceptor (R00476, EC 1.1.99.14). Catalysed by glycolate dehydrogenase FAD-linked subunit: DBV39_01890; glycolate dehydrogenase FAD-binding subunit: DBV39_01895; glycolate dehydrogenase iron-sulfur subunit: DBV39_01900.
L-Serine + Glyoxylate <=> Glycine + Hydroxypyruvate. L-Serine + Pyruvate <=> Hydroxypyruvate + L-Alanine (R00585, EC 2.6.1.51). Catalysed by alanine-glyoxylate transaminase / serine-glyoxylate transaminase / serine-pyruvate transaminase: DBV39_06355, DBV39_19015.
Glycine <=> L-Threonine. L-Threonine <=> Glycine + Acetaldehyde (R00751, EC 4.1.2.48). Catalysed by threonine aldolase: DBV39_04675.
D-Threonine <=> Glycine. D-Threonine <=> Glycine + Acetaldehyde (R08195, EC 4.1.2.42). Catalysed by D-threonine aldolase: DBV39_05120.
L-Aspartate <=> D-Aspartate (R00491, EC 5.1.1.13). Catalysed by aspartate racemase: DBV39_16640.
Oxaloacetate <=> Pyruvate. Oxaloacetate <=> Pyruvate + CO2 (R00217, EC 4.1.1.112). Catalysed by oxaloacetate decarboxylase: DBV39_02745.
Pyruvate <=> (S)-Lactate. (S)-Lactate + 2 Ferricytochrome c <=> Pyruvate + 2 Ferrocytochrome c + 2 H+ (R00196, EC 1.1.2.3). Catalysed by L-lactate dehydrogenase (cytochrome): DBV39_13280.
Acetate <=> Acetyl-CoA. ATP + Acetate + CoA <=> ADP + Acetyl-CoA + Orthophosphate (R00229, EC 6.2.1.13). Catalysed by acetate---CoA ligase (ADP-forming): DBV39_02245, DBV39_02830, DBV39_04660, DBV39_12645, DBV39_13900, DBV39_18480.
Acetate <=> Acetyl adenylate. ATP + Acetate <=> Diphosphate + Acetyl adenylate (R00316, EC 6.2.1.1). Catalysed by acetyl-CoA synthetase: DBV39_03395, DBV39_03430, DBV39_08565, acs, DBV39_09355.
Acetyl adenylate <=> Acetyl-CoA. Acetyl adenylate + CoA <=> AMP + Acetyl-CoA (R00236, EC 6.2.1.1). Catalysed by acetyl-CoA synthetase: DBV39_03395, DBV39_03430, DBV39_08565, acs, DBV39_09355.
Acetaldehyde <=> Acetate. Acetaldehyde + NAD+ + H2O <=> Acetate + NADH + H+ (R00710, EC 1.2.1.3). Catalysed by aldehyde dehydrogenase (NAD+): DBV39_03005.
Acetaldehyde <=> Phosphonoacetaldehyde. Phosphonoacetaldehyde + H2O <=> Acetaldehyde + Orthophosphate (R00747, EC 3.11.1.1). Catalysed by phosphonoacetaldehyde hydrolase: DBV39_14765.
Phosphonoacetate <=> Acetate. Phosphonoacetate + H2O <=> Acetate + Orthophosphate (R00318, EC 3.11.1.2). Catalysed by phosphonoacetate hydrolase: phnA (DBV39_15360).
(S)-Lactate <=> Lactoyl-CoA. Lactoyl-CoA + Propanoate <=> (S)-Lactate + Propanoyl-CoA (R01449, EC 2.8.3.1). Catalysed by propionate CoA-transferase: DBV39_12385.
Pyruvate <=> (R)-Lactate. (R)-Lactate + 2 Ferricytochrome c <=> Pyruvate + 2 Ferrocytochrome c + 2 H+ (R00197, EC 1.1.2.4). Catalysed by D-lactate dehydrogenase (cytochrome): DBV39_01885.
Pyruvate <=> Acetyl-CoA. Pyruvate + CoA + NAD+ <=> Acetyl-CoA + CO2 + NADH + H+ (R00209, EC 1.2.1.104). Catalysed by pyruvate dehydrogenase E1 component: aceE (DBV39_03450), aceE (DBV39_10795); dihydrolipoyl dehydrogenase: lpdA, DBV39_05435; pyruvate dehydrogenase E2 component (dihydrolipoyllysine-residue acetyltransferase): DBV39_03455.
Pyruvate <=> L-Cysteine. L-Cysteine + H2O <=> Hydrogen sulfide + Pyruvate + Ammonia (R00782, EC 4.4.1.13). Catalysed by cysteine-S-conjugate beta-lyase: metC.
L-Cystine <=> Thiocysteine. L-Cystine + H2O <=> Pyruvate + Ammonia + Thiocysteine (R02408, EC 4.4.1.13). Catalysed by cysteine-S-conjugate beta-lyase: metC.
L-Cysteate <=> Pyruvate. L-Cysteate + H2O <=> Pyruvate + HSO3- + Ammonia (R07634, EC 4.4.1.25). Catalysed by L-cysteate sulfo-lyase: DBV39_16635.
Pyruvate <=> D-Alanine. D-Alanine + 2-Oxoglutarate <=> Pyruvate + D-Glutamate (R01148, EC 2.6.1.21). Catalysed by D-alanine transaminase: DBV39_13670.
D-Alanine <=> D-Alanyl-D-alanine. ATP + 2 D-Alanine <=> ADP + Orthophosphate + D-Alanyl-D-alanine (R01150, EC 6.3.2.4). Catalysed by D-alanine-D-alanine ligase: DBV39_11780.
Pyruvate <=> D-Alanine. D-Amino acid + Pyruvate <=> 2-Oxo acid + D-Alanine (R01344, EC 2.6.1.21). Catalysed by D-alanine transaminase: DBV39_13670.
Pyruvate <=> Mercaptopyruvate. Mercaptopyruvate + Thioredoxin <=> Hydrogen sulfide + Pyruvate + Thioredoxin disulfide (R03105, EC 2.8.1.2). Catalysed by thiosulfate/3-mercaptopyruvate sulfurtransferase: DBV39_02315, DBV39_08470, DBV39_08930, DBV39_14810, DBV39_14930.
Pyruvate <=> Acetate. Pyruvate + Ubiquinone + H2O <=> Acetate + Ubiquinol + CO2 (R03145, EC 1.2.5.1). Catalysed by pyruvate dehydrogenase (quinone): DBV39_07855.
L-Cysteine + [Enzyme]-cysteine <=> [Enzyme]-S-sulfanylcysteine. [Enzyme]-cysteine + L-Cysteine <=> [Enzyme]-S-sulfanylcysteine + L-Alanine (R07460, EC 2.8.1.7). Catalysed by cysteine desulfurase: DBV39_05975.
3-Sulfino-L-alanine <=> Hypotaurine. 3-Sulfino-L-alanine <=> Hypotaurine + CO2 (R02466, EC 4.1.1.15). Catalysed by glutamate decarboxylase: DBV39_04780.
Taurine <=> L-Cysteate. L-Cysteate <=> Taurine + CO2 (R01682, EC 4.1.1.15). Catalysed by glutamate decarboxylase: DBV39_04780.
Phosphoenolpyruvate <=> Pyruvate. Nucleoside triphosphate + Pyruvate <=> NDP + Phosphoenolpyruvate (R02320, EC 2.7.1.40). Catalysed by pyruvate kinase: pyk.
Glyoxylate <=> Glycolate. Glycolate + NAD+ <=> Glyoxylate + NADH + H+ (R00717, EC 1.1.1.29). Catalysed by glycerate dehydrogenase: DBV39_09265.
2-Oxoglutarate <=> Succinyl-CoA. 2-Oxoglutarate + CoA + NAD+ <=> Succinyl-CoA + CO2 + NADH + H+ (R08549, EC 1.2.1.105). Catalysed by 2-oxoglutarate dehydrogenase E1 component: sucA; dihydrolipoyl dehydrogenase: lpdA, DBV39_05435; 2-oxoglutarate dehydrogenase E2 component (dihydrolipoamide succinyltransferase): DBV39_09070.
(3S)-Citramalyl-CoA <=> Itaconyl-CoA. (3S)-Citramalyl-CoA <=> Itaconyl-CoA + H2O (R02491, EC 4.2.1.56). Catalysed by itaconyl-CoA hydratase: DBV39_05635; itaconyl-CoA hydratase / mesaconyl-C4 CoA hydratase: DBV39_17790.
(3S)-Citramalyl-CoA <=> (S)-2-Methylmalate. Succinyl-CoA + (S)-2-Methylmalate <=> Succinate + (3S)-Citramalyl-CoA (R03154, EC 2.8.3.22). Catalysed by itaconate CoA-transferase: DBV39_17795.
5'-Methylthioadenosine <=> 5'-S-Methyl-5'-thioinosine. 5'-Methylthioadenosine + H2O <=> 5'-S-Methyl-5'-thioinosine + Ammonia (R09660, EC 3.5.4.31). Catalysed by 5-methylthioadenosine/S-adenosylhomocysteine deaminase: DBV39_18015.
Succinate semialdehyde <=> 2,4-Dihydroxyhept-2-enedioate. Succinate semialdehyde + Pyruvate <=> 2,4-Dihydroxyhept-2-enedioate (R01647, EC 4.1.2.52). Catalysed by 4-hydroxy-2-oxoheptanedioate aldolase: DBV39_05495, DBV39_05945.
2-Methylpropanoyl-CoA <=> 2-Methylprop-2-enoyl-CoA. 2-Methylpropanoyl-CoA + Acceptor <=> 2-Methylprop-2-enoyl-CoA + Reduced acceptor (R02661, EC 1.3.8.7). Catalysed by acyl-CoA dehydrogenase: DBV39_02250, DBV39_02660, DBV39_03495, DBV39_05585, DBV39_07255, DBV39_08730, DBV39_12880, DBV39_18995.
(S)-3-Hydroxyisobutyrate <=> (S)-Methylmalonate semialdehyde. (S)-3-Hydroxyisobutyrate + NAD+ <=> (S)-Methylmalonate semialdehyde + NADH + H+ (R05066, EC 1.1.1.31). Catalysed by 3-hydroxyisobutyrate dehydrogenase: DBV39_06445, DBV39_11930, DBV39_13525, DBV39_15750.
(S)-Methylmalonate semialdehyde <=> Propanoyl-CoA. (S)-Methylmalonate semialdehyde + CoA + NAD+ <=> Propanoyl-CoA + CO2 + NADH + H+ (R00935, EC 1.2.1.27). Catalysed by malonate-semialdehyde dehydrogenase (acetylating) / methylmalonate-semialdehyde dehydrogenase: mmsA.
(S)-Methylmalonate semialdehyde <=> Methylmalonate. (S)-Methylmalonate semialdehyde + NAD+ + H2O <=> Methylmalonate + NADH + H+ (R03869, EC 1.2.1.3). Catalysed by aldehyde dehydrogenase (NAD+): DBV39_03005.
(S)-Methylmalonate semialdehyde <=> L-3-Aminoisobutanoate. L-Alanine + (S)-Methylmalonate semialdehyde <=> Pyruvate + L-3-Aminoisobutanoate (R04187, EC 2.6.1.18). Catalysed by beta-alanine--pyruvate transaminase: DBV39_18600.
D-Phenylalanine <=> Phenylpyruvate. D-Phenylalanine + H2O + Quinone <=> Phenylpyruvate + Ammonia + Hydroquinone (R01374, EC 1.4.5.1). Catalysed by D-amino-acid dehydrogenase: DBV39_06525, DBV39_07145, DBV39_13920.
D-Phenylalanine <=> Phenylpyruvate. D-Phenylalanine + 2-Oxoglutarate <=> Phenylpyruvate + D-Glutamate (R01582, EC 2.6.1.21). Catalysed by D-alanine transaminase: DBV39_13670.
2-Phenylacetamide <=> Phenylacetic acid. 2-Phenylacetamide + H2O <=> Phenylacetic acid + Ammonia (R02540, EC 3.5.1.4). Catalysed by amidase: DBV39_12965, DBV39_19060.
3-Fumarylpyruvate <=> Fumarate + Pyruvate. 3-Fumarylpyruvate + H2O <=> Fumarate + Pyruvate (R01085, EC 3.7.1.20). Catalysed by fumarylpyruvate hydrolase: DBV39_03215, DBV39_04940.
L-Phenylalanine <=> 2-Phenylacetamide. L-Phenylalanine + Oxygen <=> 2-Phenylacetamide + CO2 (R00698, EC 1.11.1.21). Catalysed by catalase-peroxidase: katG (DBV39_06595), katG (DBV39_17305).
4-Hydroxyphenylacetate <=> 3,4-Dihydroxyphenylacetate. 4-Hydroxyphenylacetate + Oxygen + NADH + H+ <=> 3,4-Dihydroxyphenylacetate + NAD+ + H2O (R02698, EC 1.14.14.9). Catalysed by flavin reductase (NADH): DBV39_08690.
4-Coumaryl alcohol <=> p-Hydroxyphenyl lignin (R04007, EC 1.11.1.21). Catalysed by catalase-peroxidase: katG.
Coniferyl alcohol <=> Guaiacyl lignin (R02596, EC 1.11.1.21). Catalysed by catalase-peroxidase: katG.
Sinapyl alcohol <=> Syringyl lignin (R03919, EC 1.11.1.21). Catalysed by catalase-peroxidase: katG.
Itaconate <=> Itaconyl-CoA. ATP + Itaconate + CoA <=> ADP + Orthophosphate + Itaconyl-CoA (R02404, EC 6.2.1.5). Catalysed by succinyl-CoA synthetase alpha subunit: DBV39_03150; succinyl-CoA synthetase beta subunit: DBV39_03145.
Itaconate <=> Itaconyl-CoA. Succinyl-CoA + Itaconate <=> Succinate + Itaconyl-CoA (R02407, EC 2.8.3.-). Catalysed by itaconate CoA-transferase: DBV39_17795.
GTP <=> Guanosine 3'-diphosphate 5'-triphosphate. ATP + GTP <=> AMP + Guanosine 3'-diphosphate 5'-triphosphate (R00429, EC 2.7.6.5). Catalysed by GTP pyrophosphokinase: DBV39_08890; GTP diphosphokinase / guanosine-3',5'-bis(diphosphate) 3'-diphosphatase: DBV39_05685.
Guanosine 3'-diphosphate 5'-triphosphate <=> Guanosine 3',5'-bis(diphosphate). Guanosine 3'-diphosphate 5'-triphosphate + H2O <=> Guanosine 3',5'-bis(diphosphate) + Orthophosphate (R03409, EC 3.6.1.11, 3.6.1.40). Catalysed by exopolyphosphatase / guanosine-5'-triphosphate,3'-diphosphate pyrophosphatase: ppx (DBV39_17980).
Guanosine 3',5'-bis(diphosphate) <=> GDP. Guanosine 3',5'-bis(diphosphate) + H2O <=> GDP + Diphosphate (R00336, EC 3.1.7.2). Catalysed by GTP diphosphokinase / guanosine-3',5'-bis(diphosphate) 3'-diphosphatase: DBV39_05685.
GDP <=> GTP. GTP + Pyruvate <=> GDP + Phosphoenolpyruvate (R00430, EC 2.7.1.40). Catalysed by pyruvate kinase: pyk.
Xanthosine 5'-phosphate <=> Xanthosine. Xanthosine 5'-phosphate + H2O <=> Xanthosine + Orthophosphate (R02719, EC 3.1.3.5). Catalysed by 5'/3'-nucleotidase: DBV39_05810.
dGTP <=> dGMP. dGTP + H2O <=> dGMP + Diphosphate (R01855, EC 3.6.1.-). Catalysed by XTP/dITP diphosphohydrolase: rdgB (DBV39_05570).
dGTP <=> Deoxyguanosine. dGTP + H2O <=> Deoxyguanosine + Triphosphate (R01856, EC 3.1.5.1). Catalysed by dGTPase: DBV39_13940.
Deoxyguanosine <=> dGMP. dGMP + H2O <=> Deoxyguanosine + Orthophosphate (R01968, EC 3.1.3.5). Catalysed by 5'/3'-nucleotidase: DBV39_05810.
Dihydrofolate <=> Folate. Dihydrofolate + NAD+ <=> Folate + NADH + H+ (R02235, EC 1.5.1.3). Catalysed by dihydrofolate reductase: DBV39_12285.
Folate <=> Tetrahydrofolate. Tetrahydrofolate + 2 NAD+ <=> Folate + 2 NADH + 2 H+ (R00937, EC 1.5.1.3). Catalysed by dihydrofolate reductase: DBV39_12285.
Tetrahydrofolate <=> 10-Formyltetrahydrofolate. 10-Formyltetrahydrofolate + H2O <=> Formate + Tetrahydrofolate (R00944, EC 3.5.1.10). Catalysed by formyltetrahydrofolate deformylase: purU (DBV39_08020).
Folinic acid <=> 5,10-Methenyltetrahydrofolate. ATP + Folinic acid + H+ <=> ADP + Orthophosphate + 5,10-Methenyltetrahydrofolate (R02301, EC 6.3.3.2). Catalysed by 5-formyltetrahydrofolate cyclo-ligase: DBV39_13490.
Tetrahydrofolate <=> 10-Formyltetrahydrofolate. L-Methionyl-tRNA + 10-Formyltetrahydrofolate <=> Tetrahydrofolate + N-Formylmethionyl-tRNA (R03940, EC 2.1.2.9). Catalysed by methionyl-tRNA formyltransferase: DBV39_15970.
Tetrahydrofolate <=> 5,10-Methenyltetrahydrofolate. 5'-Phosphoribosylglycinamide + 5,10-Methenyltetrahydrofolate + H2O <=> 5'-Phosphoribosyl-N-formylglycinamide + Tetrahydrofolate (R04326, EC 2.1.2.2). Catalysed by phosphoribosylglycinamide formyltransferase 1: DBV39_06090.
Folate <=> Tetrahydrofolate. Tetrahydrofolate + 2 NADP+ <=> Folate + 2 NADPH + 2 H+ (R00940, EC 1.5.1.3). Catalysed by dihydrofolate reductase: DBV39_12285.
Dihydrofolate <=> Folate. Dihydrofolate + NADP+ <=> Folate + NADPH + H+ (R02236, EC 1.5.1.3). Catalysed by dihydrofolate reductase: DBV39_12285.
L-Methionine <=> Methanethiol. O-Acetyl-L-homoserine + Methanethiol <=> L-Methionine + Acetate (R00651, EC 2.5.1.49). Catalysed by O-acetylhomoserine (thiol)-lyase: DBV39_06285, DBV39_18715.
Thiosulfate <=> Sulfite. Thiosulfate + Cyanide ion <=> Sulfite + Thiocyanate (R01931, EC 2.8.1.1). Catalysed by thiosulfate/3-mercaptopyruvate sulfurtransferase: DBV39_02315, DBV39_08470, DBV39_08930, DBV39_14810, DBV39_14930.
P1,P4-Bis(5'-adenosyl)tetraphosphate <=> ADP. P1,P4-Bis(5'-adenosyl)tetraphosphate + H2O <=> 2 ADP (R00125, EC 3.6.1.41). Catalysed by bis(5'-nucleosyl)-tetraphosphatase (symmetrical): DBV39_17030.
AMP <=> Adenosine. ATP + Adenosine <=> ADP + AMP (R00185, EC 2.7.1.20). Catalysed by adenosine kinase: DBV39_17095.
Adenosine <=> Adenine. Adenosine + Orthophosphate <=> Adenine + alpha-D-Ribose 1-phosphate (R01561, EC 2.4.2.1). Catalysed by purine-nucleoside/S-methyl-5'-thioadenosine phosphorylase / adenosine deaminase: pgeF.
AMP <=> Adenine. AMP + Diphosphate <=> Adenine + 5-Phospho-alpha-D-ribose 1-diphosphate (R00190, EC 2.4.2.7). Catalysed by adenine phosphoribosyltransferase: DBV39_00335.
dATP <=> dADP. dATP + Pyruvate <=> dADP + Phosphoenolpyruvate (R01138, EC 2.7.1.40). Catalysed by pyruvate kinase: pyk.
dADP <=> dAMP. ATP + dAMP <=> ADP + dADP (R01547, EC 2.7.4.3). Catalysed by adenylate kinase: DBV39_06190.
dAMP <=> Deoxyadenosine. dAMP + H2O <=> Deoxyadenosine + Orthophosphate (R02088, EC 3.1.3.5). Catalysed by 5'/3'-nucleotidase: DBV39_05810.
S-Sulfanylglutathione <=> Sulfite. S-Sulfanylglutathione + Oxygen + H2O <=> Glutathione + Sulfite (R08678, EC 1.13.11.18). Catalysed by sulfur dioxygenase: DBV39_06540.
Cob(I)yrinate a,c diamide <=> Adenosyl cobyrinate a,c diamide. Cob(I)yrinate a,c diamide + ATP <=> Adenosyl cobyrinate a,c diamide + Triphosphate (R05220, EC 2.5.1.17). Catalysed by cob(I)alamin adenosyltransferase: DBV39_13625.
1-(5'-Phosphoribosyl)-5-amino-4-imidazolecarboxamide <=> 5-Amino-4-imidazolecarboxyamide. 1-(5'-Phosphoribosyl)-5-amino-4-imidazolecarboxamide + Diphosphate <=> 5-Amino-4-imidazolecarboxyamide + 5-Phospho-alpha-D-ribose 1-diphosphate (R04378, EC 2.4.2.7). Catalysed by adenine phosphoribosyltransferase: DBV39_00335.
Hypoxanthine <=> Adenine. Adenine + H2O <=> Hypoxanthine + Ammonia (R01244, EC 3.5.4.2). Catalysed by adenine deaminase: DBV39_12005.
Dimethylallyl diphosphate <=> tRNA containing 6-isopentenyladenosine. Dimethylallyl diphosphate + tRNA adenine <=> Diphosphate + tRNA containing 6-isopentenyladenosine (R01122, EC 2.5.1.75). Catalysed by tRNA dimethylallyltransferase: DBV39_17825.
D-Fructose <=> D-Fructose 6-phosphate. ATP + D-Fructose <=> ADP + D-Fructose 6-phosphate (R00760, EC 2.7.1.4). Catalysed by fructokinase: DBV39_12905.
D-Fructose 1-phosphate <=> Glycerone phosphate. D-Fructose 1-phosphate <=> Glycerone phosphate + D-Glyceraldehyde (R02568, EC 4.1.2.13). Catalysed by fructose-bisphosphate aldolase, class II: DBV39_08075.
D-Mannose <=> D-Mannose 6-phosphate. Protein N(pi)-phospho-L-histidine + D-Mannose <=> Protein histidine + D-Mannose 6-phosphate (R02630, EC 2.7.1.191). Catalysed by mannose PTS system EIIA component: DBV39_04735.
CTP <=> CMP. CTP + H2O <=> CMP + Diphosphate (R00515, EC 3.6.1.-). Catalysed by nucleoside triphosphate pyrophosphatase: maf (DBV39_01795).
CMP <=> Cytidine. CMP + H2O <=> Cytidine + Orthophosphate (R00511, EC 3.1.3.5). Catalysed by 5'/3'-nucleotidase: DBV39_05810.
Uracil <=> Cytosine. Cytosine + H2O <=> Uracil + Ammonia (R00974, EC 3.5.4.1). Catalysed by cytosine/creatinine deaminase: DBV39_19075.
CDP <=> CMP. ATP + CMP <=> ADP + CDP (R00512, EC 2.7.4.25). Catalysed by CMP/dCMP kinase: DBV39_10340.
dCTP <=> dUTP. dCTP + H2O <=> dUTP + Ammonia (R02325, EC 3.5.4.13). Catalysed by dCTP deaminase: DBV39_12320.
dUDP <=> dUMP. ATP + dUMP <=> ADP + dUDP (R02098, EC 2.7.4.9). Catalysed by dTMP kinase: DBV39_05415.
D-Lysine <=> 6-Amino-2-oxohexanoate. D-Lysine + 2-Oxo acid <=> 6-Amino-2-oxohexanoate + D-Amino acid (R02851, EC 2.6.1.21). Catalysed by D-alanine transaminase: DBV39_13670.
L-Serine <=> 5,10-Methylenetetrahydromethanopterin. L-Serine + 5,6,7,8-Tetrahydromethanopterin <=> 5,10-Methylenetetrahydromethanopterin + Glycine + H2O (R09099, EC 2.1.2.1). Catalysed by glycine hydroxymethyltransferase: DBV39_07440, glyA.
Chitin <=> N-Acetyl-D-glucosamine. Chitin + H2O <=> N-Acetyl-D-glucosamine + Chitin (R01206, EC 3.2.1.14). Catalysed by chitinase: DBV39_04455.
N-Acetyl-D-glucosamine <=> N-Acetyl-alpha-D-glucosamine 1-phosphate. N-Acetyl-D-glucosamine + ATP <=> N-Acetyl-alpha-D-glucosamine 1-phosphate + ADP (R08968, EC 2.7.1.162, 2.7.1.-). Catalysed by N-acetylmuramate 1-kinase: DBV39_17685.
Chitin <=> Chitobiose. Chitin + H2O <=> Chitobiose + Chitin (R02334, EC 3.2.1.14). Catalysed by chitinase: DBV39_04455.
Chitobiose <=> N-Acetyl-D-glucosamine. Chitobiose + H2O <=> 2 N-Acetyl-D-glucosamine (R00022, EC 3.2.1.52). Catalysed by beta-N-acetylhexosaminidase: DBV39_07350.
Uroporphyrinogen I <=> Coproporphyrinogen I. Uroporphyrinogen I <=> Coproporphyrinogen I + 4 CO2 (R04972, EC 4.1.1.37). Catalysed by uroporphyrinogen decarboxylase: DBV39_16455.
Heme <=> Heme O. Heme + H2O + trans,trans-Farnesyl diphosphate <=> Heme O + Diphosphate (R07411, EC 2.5.1.141). Catalysed by heme o synthase: DBV39_15590.
Heme O <=> Heme A. Heme O + H2O + 2 Acceptor <=> Heme A + 2 Reduced acceptor (R07412, EC 1.17.99.9). Catalysed by heme a synthase: DBV39_15585.
Hydroxyproline <=> L-1-Pyrroline-3-hydroxy-5-carboxylate. Hydroxyproline + NAD+ <=> L-1-Pyrroline-3-hydroxy-5-carboxylate + NADH + H+ (R03291, EC 1.5.1.2). Catalysed by pyrroline-5-carboxylate reductase: DBV39_05505.
Hydroxyproline <=> L-1-Pyrroline-3-hydroxy-5-carboxylate. Hydroxyproline + NADP+ <=> L-1-Pyrroline-3-hydroxy-5-carboxylate + NADPH + H+ (R03293, EC 1.5.1.2). Catalysed by pyrroline-5-carboxylate reductase: DBV39_05505.
UMP <=> UTP. UTP + H2O <=> UMP + Diphosphate (R00662, EC 3.6.1.-). Catalysed by nucleoside triphosphate pyrophosphatase: maf.
UMP <=> Uridine. UMP + H2O <=> Uridine + Orthophosphate (R00963, EC 3.1.3.5). Catalysed by 5'/3'-nucleotidase: DBV39_05810.
UMP <=> Uracil. UMP + Diphosphate <=> Uracil + 5-Phospho-alpha-D-ribose 1-diphosphate (R00966, EC 2.4.2.9). Catalysed by uracil phosphoribosyltransferase: DBV39_08180; pyrimidine operon attenuation protein / uracil phosphoribosyltransferase: DBV39_17010.
Thiamin diphosphate <=> Thiamin monophosphate. Thiamin diphosphate + H2O <=> Thiamin monophosphate + Orthophosphate (R00615, EC 3.6.1.-). Catalysed by ribosome biogenesis GTPase / thiamine phosphate phosphatase: rsgA.
Thiamin diphosphate <=> Thiamin triphosphate. Thiamin diphosphate + ADP <=> Thiamin triphosphate + AMP (R11319, EC 2.7.4.3). Catalysed by adenylate kinase: DBV39_06190.
Inositol 1-phosphate <=> myo-Inositol. Inositol 1-phosphate + H2O <=> myo-Inositol + Orthophosphate (R01185, EC 3.1.3.25). Catalysed by myo-inositol-1(or 4)-monophosphatase: DBV39_07700, DBV39_11600.
2-Polyprenyl-6-methoxyphenol <=> 2-Polyprenyl-6-methoxy-1,4-benzoquinone. 2-Polyprenyl-6-methoxyphenol + Oxygen <=> 2-Polyprenyl-6-methoxy-1,4-benzoquinone + H2O (R08773, EC 1.14.13.-). Catalysed by 2-octaprenyl-6-methoxyphenol hydroxylase: DBV39_18250.
2-Polyprenyl-6-methoxy-1,4-benzoquinone <=> 2-Polyprenyl-3-methyl-6-methoxy-1,4-benzoquinone. 2-Polyprenyl-6-methoxy-1,4-benzoquinone + S-Adenosyl-L-methionine <=> 2-Polyprenyl-3-methyl-6-methoxy-1,4-benzoquinone + S-Adenosyl-L-homocysteine (R08774). Catalysed by demethylmenaquinone methyltransferase / 2-methoxy-6-polyprenyl-1,4-benzoquinol methylase: DBV39_13085.
2-Polyprenyl-3-methyl-6-methoxy-1,4-benzoquinone <=> 2-Polyprenyl-3-methyl-5-hydroxy-6-methoxy-1,4-benzoquinone. 2-Polyprenyl-3-methyl-6-methoxy-1,4-benzoquinone + Reduced acceptor + Oxygen <=> 2-Polyprenyl-3-methyl-5-hydroxy-6-methoxy-1,4-benzoquinone + Acceptor + H2O (R08775, EC 1.14.13.-). Catalysed by 3-demethoxyubiquinol 3-hydroxylase: DBV39_12270.
Links Ubiquinol and Ubiquinone. 2 Ubiquinol + Oxygen + 4 H+ <=> 2 Ubiquinone + 2 H2O + 4 H+ (R11325, EC 7.1.1.7). Catalysed by cytochrome bd ubiquinol oxidase subunit I: DBV39_10750, DBV39_11030, DBV39_18180; cytochrome bd ubiquinol oxidase subunit II: cydB (DBV39_10755), cydB (DBV39_11025), DBV39_17755, DBV39_18185.
Carboxynorspermidine <=> Norspermidine. Carboxynorspermidine <=> Norspermidine + CO2 (R09082, EC 4.1.1.96). Catalysed by carboxynorspermidine decarboxylase: DBV39_02525.
meso-2,6-Diaminoheptanedioate <=> UDP-N-acetylmuramoyl-L-alanyl-gamma-D-glutamyl-meso-2,6-diaminopimelate. ATP + UDP-N-acetylmuramoyl-L-alanyl-D-glutamate + meso-2,6-Diaminoheptanedioate <=> ADP + Orthophosphate + UDP-N-acetylmuramoyl-L-alanyl-gamma-D-glutamyl-meso-2,6-diaminopimelate (R02788, EC 6.3.2.13). Catalysed by MurE/MurF fusion protein: DBV39_11810.
UDP-N-acetylmuramoyl-L-alanyl-gamma-D-glutamyl-meso-2,6-diaminopimelate <=> UDP-N-acetylmuramoyl-L-alanyl-D-glutamyl-6-carboxy-L-lysyl-D-alanyl-D-alanine. ATP + UDP-N-acetylmuramoyl-L-alanyl-gamma-D-glutamyl-meso-2,6-diaminopimelate + D-Alanyl-D-alanine <=> ADP + Orthophosphate + UDP-N-acetylmuramoyl-L-alanyl-D-glutamyl-6-carboxy-L-lysyl-D-alanyl-D-alanine (R04617, EC 6.3.2.10). Catalysed by MurE/MurF fusion protein: DBV39_11810.
UDP-N-acetylmuramoyl-L-alanyl-D-glutamyl-6-carboxy-L-lysyl-D-alanyl-D-alanine <=> Undecaprenyl-diphospho-N-acetylmuramoyl-L-alanyl-D-glutamyl-meso-2,6-diaminopimeloyl-D-alanyl-D-alanine. UDP-N-acetylmuramoyl-L-alanyl-D-glutamyl-6-carboxy-L-lysyl-D-alanyl-D-alanine + di-trans,poly-cis-Undecaprenyl phosphate <=> UMP + Undecaprenyl-diphospho-N-acetylmuramoyl-L-alanyl-D-glutamyl-meso-2,6-diaminopimeloyl-D-alanyl-D-alanine (R05630, EC 2.7.8.13). Catalysed by phospho-N-acetylmuramoyl-pentapeptide-transferase: DBV39_11805.
Undecaprenyl-diphospho-N-acetylmuramoyl-L-alanyl-D-glutamyl-meso-2,6-diaminopimeloyl-D-alanyl-D-alanine <=> Undecaprenyl-diphospho-N-acetylmuramoyl-(N-acetylglucosamine)-L-alanyl-D-glutamyl-meso-2,6-diaminopimeloyl-D-alanyl-D-alanine. Undecaprenyl-diphospho-N-acetylmuramoyl-L-alanyl-D-glutamyl-meso-2,6-diaminopimeloyl-D-alanyl-D-alanine + UDP-N-acetyl-alpha-D-glucosamine <=> Undecaprenyl-diphospho-N-acetylmuramoyl-(N-acetylglucosamine)-L-alanyl-D-glutamyl-meso-2,6-diaminopimeloyl-D-alanyl-D-alanine + UDP (R05032, EC 2.4.1.227). Catalysed by UDP-N-acetylglucosamine--N-acetylmuramyl-(pentapeptide) pyrophosphoryl-undecaprenol N-acetylglucosamine transferase: murG (DBV39_11790).
UDP-glucose <=> Cellulose. UDP-glucose + Cellulose <=> UDP + Cellulose (R02889, EC 2.4.1.12). Catalysed by cellulose synthase (UDP-forming): bcsA (DBV39_15095).
D-Glucuronolactone <=> D-Glucarate. D-Glucuronolactone + NAD+ + 2 H2O <=> D-Glucarate + NADH + H+ (R02957, EC 1.2.1.3). Catalysed by aldehyde dehydrogenase (NAD+): DBV39_03005.
Indole-3-acetaldehyde <=> Indole-3-acetate. Indole-3-acetaldehyde + NAD+ + H2O <=> Indole-3-acetate + NADH + H+ (R02678, EC 1.2.1.3). Catalysed by aldehyde dehydrogenase (NAD+): DBV39_03005.
(Indol-3-yl)acetamide <=> Indole-3-acetate. (Indol-3-yl)acetamide + H2O <=> Indole-3-acetate + Ammonia (R03096, EC 3.5.1.4). Catalysed by amidase: DBV39_12965, DBV39_19060.
(Indol-3-yl)acetamide <=> 3-Indoleacetonitrile. (Indol-3-yl)acetamide <=> 3-Indoleacetonitrile + H2O (R04020, EC 4.2.1.84). Catalysed by nitrile hydratase subunit alpha: nthA (DBV39_05125); nitrile hydratase subunit beta: nthB (DBV39_05130).
3-Oxoadipyl-CoA <=> 3-Oxoadipate. Succinyl-CoA + 3-Oxoadipate <=> Succinate + 3-Oxoadipyl-CoA (R02990, EC 2.8.3.6). Catalysed by 3-oxoadipate CoA-transferase, alpha subunit: DBV39_01025, DBV39_07720, DBV39_13050, DBV39_15200; 3-oxoadipate CoA-transferase, beta subunit: DBV39_01030, DBV39_07715, DBV39_13055, DBV39_15205.
3-Hydroxyanthranilate <=> Cinnavalininate. 2 3-Hydroxyanthranilate + 4 Oxygen <=> Cinnavalininate + 2 Superoxide + 2 Hydrogen peroxide + 2 H+ (R02670, EC 1.11.1.21). Catalysed by catalase-peroxidase: katG.
Nicotinate D-ribonucleotide <=> Nicotinate. Nicotinate D-ribonucleotide + Diphosphate + ADP + Orthophosphate <=> Nicotinate + 5-Phospho-alpha-D-ribose 1-diphosphate + ATP + H2O + H+ (R01724, EC 6.3.4.21). Catalysed by nicotinate phosphoribosyltransferase: pncB (DBV39_08900).
Nicotinate D-ribonucleotide <=> Deamino-NAD+. Deamino-NAD+ + H2O <=> AMP + Nicotinate D-ribonucleotide (R03004, EC 3.6.1.22). Catalysed by NAD+ diphosphatase: DBV39_18610.
Nicotinate D-ribonucleotide <=> Nicotinate D-ribonucleoside. Nicotinate D-ribonucleotide + H2O <=> Nicotinate D-ribonucleoside + Orthophosphate (R03346, EC 3.1.3.5). Catalysed by 5'/3'-nucleotidase: DBV39_05810.
NAD+ <=> NADP+. ATP + NAD+ <=> ADP + NADP+ (R00104, EC 2.7.1.23). Catalysed by NAD+ kinase: DBV39_11135.
NAD+ <=> NADP+. NADPH + NAD+ + H+ <=> NADP+ + NADH + H+ (R13176, EC 7.1.1.1). Catalysed by proton-translocating NAD(P)+ transhydrogenase subunit alpha: DBV39_01910, DBV39_01915.
dGDP <=> dGTP. dGTP + Pyruvate <=> dGDP + Phosphoenolpyruvate (R01858, EC 2.7.1.40). Catalysed by pyruvate kinase: pyk.
dGDP <=> dGMP. ATP + dGMP <=> ADP + dGDP (R02090, EC 2.7.4.8). Catalysed by guanylate kinase: DBV39_05675.
dCDP <=> dCMP. ATP + dCMP <=> ADP + dCDP (R01665, EC 2.7.4.25). Catalysed by CMP/dCMP kinase: DBV39_10340.
Formate <=> CO2. Formate + NAD+ <=> H+ + CO2 + NADH (R00519, EC 1.17.1.9). Catalysed by formate dehydrogenase iron-sulfur subunit: DBV39_15700; formate dehydrogenase subunit delta: DBV39_15710.
4-Guanidinobutanamide <=> 4-Guanidinobutanoate. 4-Guanidinobutanamide + H2O <=> 4-Guanidinobutanoate + Ammonia (R03180, EC 3.5.1.4). Catalysed by amidase: DBV39_12965, DBV39_19060.
D-Arginine <=> 5-Guanidino-2-oxopentanoate. D-Arginine + 2-Oxo acid <=> 5-Guanidino-2-oxopentanoate + D-Amino acid (R02924, EC 2.6.1.21). Catalysed by D-alanine transaminase: DBV39_13670.
Indole <=> L-Tryptophan. L-Serine + Indole <=> L-Tryptophan + H2O (R00674, EC 4.2.1.20). Catalysed by tryptophan synthase alpha chain: DBV39_08880; tryptophan synthase beta chain: trpB.
Pyridoxal phosphate <=> Pyridoxamine phosphate. Pyridoxamine phosphate + H2O + Oxygen <=> Pyridoxal phosphate + Ammonia + Hydrogen peroxide (R00277, EC 1.4.3.5). Catalysed by pyridoxamine 5'-phosphate oxidase: pdxH.
D-Gluconic acid <=> D-Glucono-1,5-lactone. D-Glucono-1,5-lactone + H2O <=> D-Gluconic acid (R01519, EC 3.1.1.17). Catalysed by gluconolactonase: DBV39_15910.
D-Glucono-1,5-lactone <=> D-Glucose. D-Glucose + Quinone <=> D-Glucono-1,5-lactone + Hydroquinone (R00305, EC 1.1.5.9). Catalysed by glucose dehydrogenase: DBV39_05040.
